One subsystem of Path2Models BMID000000141791, a genome-scale metabolic model of Burkholderia ambifaria (strain ATCC BAA-244 / AMMD): 47 reactions and 116 genes.
The model assigns no subsystems; reactions are grouped by the KEGG pathway of their KEGG reaction, so a group may be only a fragment of its pathway. Arrows are two-way because the pipeline did not curate directions.

- H2O + ectoine zwitterion ⇌ N(4)-acetyl-L-2,4-diaminobutyric acid zwitterion in the intracellular. Ectoine hydro-lyase (EC 4.2.1.108), encoded by Bamb_3987 or Bamb_5030 or MetaCyc_GH48_4058_MONOMER or MetaCyc_GH48_5107_MONOMER.
- H(+) + CoA + N(4)-acetyl-L-2,4-diaminobutyric acid zwitterion ⇌ acetyl-CoA(4-) + L-2,4-diazaniumylbutyrate in the intracellular. L-2,4-diaminobutyrate acetyltransferase (EC 2.3.1.178), no gene assigned.
- 2-oxoglutarate + L-2,4-diazaniumylbutyrate ⇌ L-aspartate 4-semialdehyde + L-glutamate in the intracellular. L-2,4-diaminobutyrate:2-oxoglutarate 4-aminotransferase (EC 2.6.1.-, 2.6.1.76), encoded by Bamb_6480 or Bamb_6024 or MetaCyc_GH48_6563_MONOMER.
- H(+) + 4-phosphonato-L-aspartic acid(2-) + NADPH ⇌ L-aspartate 4-semialdehyde + NADP(+) + phosphate in the intracellular. L-Aspartate-4-semialdehyde:NADP+ oxidoreductase (phosphorylating) (EC 1.2.1.11), encoded by Bamb_3344 or MetaCyc_GH48_3414_MONOMER.
- H(+) + NADH(2-) + L-aspartate 4-semialdehyde ⇌ L-homoserine zwitterion + NAD(+) in the intracellular. L-Homoserine:NAD+ oxidoreductase (EC 1.1.1.3), encoded by Bamb_1792 or Bamb_4289.
- H(+) + O-phosphonato-L-homoserine(2-) + ADP ⇌ ATP + L-homoserine zwitterion in the intracellular. ATP:L-homoserine O-phosphotransferase (EC 2.7.1.39), encoded by Bamb_3235 or MetaCyc_GH48_3304_MONOMER.
- H(+) + L-aspartate 4-semialdehyde + NADPH ⇌ L-homoserine zwitterion + NADP(+) in the intracellular. L-homoserine:NADP+ oxidoreductase (EC 1.1.1.3), encoded by Bamb_1792 or Bamb_4289 or MetaCyc_GH48_4360_MONOMER or MetaCyc_GH48_1837_MONOMER.
- H2O + betaine aldehyde + NADP(+) ⇌ 2 H(+) + betaine + NADPH in the intracellular. p-Cumic alcohol:NADP+ oxidoreductase (EC 1.2.1.8), encoded by Bamb_1682 or Bamb_4095 or Bamb_4511 or Bamb_5214 or Bamb_5756 or Bamb_5845 or Bamb_6073 or Bamb_6096 or Bamb_6363.
- H2O + betaine aldehyde + NAD(+) ⇌ 2 H(+) + NADH(2-) + betaine in the intracellular. p-cumic alcohol:NAD+ oxidoreductase (EC 1.2.1.3, 1.2.1.8), encoded by Bamb_1682 or Bamb_4095 or Bamb_4511 or Bamb_5214 or Bamb_5756 or Bamb_5845 or Bamb_6073 or Bamb_6096 or Bamb_6363 or MetaCyc_GH48_5071_MONOMER or MetaCyc_GH48_5834_MONOMER or MetaCyc_GH48_5923_MONOMER or MetaCyc_GH48_6156_MONOMER or MetaCyc_GH48_6179_MONOMER or MetaCyc_GH48_6446_MONOMER or MetaCyc_GH48_3726_MONOMER or MetaCyc_GH48_4166_MONOMER or MetaCyc_GH48_4235_MONOMER or MetaCyc_GH48_4583_MONOMER or MetaCyc_GH48_5291_MONOMER or MetaCyc_GH48_1727_MONOMER.
- homocysteine zwitterion + betaine ⇌ N,N-dimethylglycine zwitterion + L-methionine zwitterion in the intracellular. Trimethylaminoacetate:L-homosysteine S-methyltransferase (EC 2.1.1.5), encoded by Bamb_2965 or Bamb_2966 or Bamb_4646.
- H(+) + NADH(2-) + 3-phospho-hydroxypyruvate ⇌ 3-phospho-D-glycerate + NAD(+) in the intracellular. 3-Phospho-D-glycerate:NAD+ 2-oxidoreductase (EC 1.1.1.95), encoded by Bamb_3187 or MetaCyc_GH48_1697_MONOMER.
- 3-phospho-D-glycerate ⇌ 2-phospho-D-glycerate in the intracellular. 2-Phospho-D-glycerate 2,3-phosphomutase (EC 5.4.2.1, 5.4.2.4), encoded by Bamb_0579 or Bamb_2912 or MetaCyc_GH48_4722_MONOMER or MetaCyc_GH48_5154_MONOMER or MetaCyc_GH48_600_MONOMER or MetaCyc_GH48_2566_MONOMER or MetaCyc_GH48_2981_MONOMER.
- H(+) + 2-phospho-D-glycerate + ADP ⇌ D-glycerate + ATP in the intracellular. ATP:(R)-glycerate 2-phosphotransferase (EC 2.7.1.165, 2.7.1.31), encoded by MetaCyc_GH48_1960_MONOMER.
- H(+) + 3-phospho-D-glycerate + ADP ⇌ D-glycerate + ATP in the intracellular. ATP:(R)-glycerate 3-phosphotransferase (EC 2.7.1.31), encoded by Bamb_1913 or MetaCyc_GH48_1960_MONOMER.
- H(+) + NADH(2-) + 3-hydroxypyruvate ⇌ D-glycerate + NAD(+) in the intracellular. D-Glycerate:NAD+ 2-oxidoreductase (EC 1.1.1.26, 1.1.1.29, 1.1.1.79, 1.1.1.81), encoded by Bamb_3006 or Bamb_4327 or Bamb_6349.
- H(+) + 3-hydroxypyruvate + NADPH ⇌ D-glycerate + NADP(+) in the intracellular. D-Glycerate:NADP+ 2-oxidoreductase (EC 1.1.1.79, 1.1.1.81, 1.1.1.92), encoded by Bamb_3006 or Bamb_4327 or Bamb_6349.
- H(+) + betaine aldehyde + NADPH ⇌ NADP(+) + choline in the intracellular. R08558 (EC 1.1.1.-, 1.1.1.1), encoded by Bamb_0073 or Bamb_4512 or Bamb_4997.
- 2 H(+) + 2 reduced ferredoxin + dioxygen + choline ⇌ 2 oxidized ferredoxin + 2 H2O + betaine aldehyde in the intracellular. choline,reduced-ferredoxin:oxygen oxidoreductase (EC 1.14.15.7), encoded by Bamb_3247.
- choline + an oxidized electron acceptor ⇌ AH2 + betaine aldehyde in the intracellular. choline:acceptor 1-oxidoreductase (EC 1.1.99.1), encoded by Bamb_0073 or Bamb_4512 or Bamb_4997 or MetaCyc_GH48_4584_MONOMER.
- H(+) + NADH(2-) + betaine aldehyde ⇌ NAD(+) + choline in the intracellular. R08557 (EC 1.1.1.-, 1.1.1.1, 1.1.99.1), encoded by Bamb_0073 or Bamb_4512 or Bamb_4997.
- 2 H(+) + NADH(2-) + L-2-amino-3-oxobutanoate ⇌ L-threonine zwitterion + NAD(+) in the intracellular. L-threonine:NAD+ oxidoreductase (EC 1.1.1.103), encoded by Bamb_4973 or MetaCyc_GH48_5050_MONOMER.
- H(+) + NADH(2-) + lipoylprotein ⇌ dihydrolipoylprotein + NAD(+) in the intracellular. dihydrolipoylprotein:NAD+ oxidoreductase (EC 1.8.1.4), encoded by Bamb_1126 or Bamb_1392 or Bamb_1974 or Bamb_2172 or Bamb_6503.
- NH4(+) + dihydrolipoylprotein + (6R)-5,10-methylenetetrahydrofolate ⇌ (6S)-5,6,7,8-tetrahydrofolate + S(8)-aminomethyldihydrolipoylprotein in the intracellular. S-aminomethyldihydrolipoylprotein:(6S)-tetrahydrofolate aminomethyltransferase (ammonia-forming) (EC 2.1.2.10), encoded by Bamb_0133 or Bamb_0683 or Bamb_4497 or Bamb_5200 or Bamb_5759.
- CO(2) + S(8)-aminomethyldihydrolipoylprotein ⇌ glycine + lipoylprotein in the intracellular. glycine:lipoylprotein oxidoreductase (decarboxylating and acceptor-aminomethylating) (EC 1.4.4.2), encoded by Bamb_0131.
- glycine + acetaldehyde ⇌ L-allothreonine zwitterion in the intracellular. L-Allothreonine acetaldehyde-lyase (EC 4.1.2.48, 4.1.2.49, 4.1.2.5), encoded by Bamb_4817.
- H2O + sarcosine + dioxygen ⇌ hydrogen peroxide + glycine + formaldehyde in the intracellular. sarcosine:oxygen oxidoreductase (demethylating) (EC 1.5.3.1), encoded by Bamb_4543 or Bamb_4544 or Bamb_4545 or Bamb_4546 or Bamb_5371 or MetaCyc_GH48_4615_MONOMER or MetaCyc_GH48_4618_MONOMER.
- H2O + Electron-transferring flavoprotein + sarcosine ⇌ a reduced electron-transfer flavoprotein + glycine + formaldehyde in the intracellular. sarcosine:electron-transfer flavoprotein oxidoreductase (demethylating) (EC 1.5.8.3), encoded by Bamb_4543 or Bamb_4544 or Bamb_4545 or Bamb_4546 or Bamb_5371.
- (6R)-5,10-methylenetetrahydrofolate + H2O + glycine ⇌ L-serine + (6S)-5,6,7,8-tetrahydrofolate in the intracellular. 5,10-Methylenetetrahydrofolate:glycine hydroxymethyltransferase (EC 2.1.2.1), encoded by Bamb_0683 or Bamb_4497 or Bamb_5200 or Bamb_5759 or Bamb_0133 or MetaCyc_GH48_5837_MONOMER or MetaCyc_GH48_4569_MONOMER or MetaCyc_GH48_5277_MONOMER or MetaCyc_GH48_705_MONOMER.
- H2O + O-phospho-L-serine ⇌ L-serine + phosphate in the intracellular. O-phospho-L-serine phosphohydrolase (EC 3.1.3.2, 3.1.3.26, 3.1.3.3, 3.1.3.8), encoded by Bamb_1718 or MetaCyc_GH48_1763_MONOMER.
- NH4(+) + pyruvate ⇌ L-serine in the intracellular. L-serine ammonia-lyase (EC 4.2.1.13, 4.3.1.15, 4.3.1.17, 4.3.1.19), encoded by Bamb_0129 or Bamb_4547 or Bamb_1934 or Bamb_2787 or Bamb_3882 or Bamb_6018 or MetaCyc_GH48_4619_MONOMER or MetaCyc_GH48_131_MONOMER.
- H(+) + CMP + 3-sn-phosphatidyl-L-serine ⇌ a CDP-diacylglycerol + L-serine in the intracellular. CDP-diacylglycerol:L-serine 3-phosphatidyltransferase (EC 2.7.8.8), encoded by Bamb_2299 or MetaCyc_GH48_2363_MONOMER.
- H2O + D-glyceraldehyde 3-phosphate + L-tryptophan zwitterion ⇌ L-serine + (1S,2R)-1-C-(indol-3-yl)glycerol 3-phosphate(2-) in the intracellular. L-serine hydro-lyase [adding 1-C-(indol-3-yl)glycerol 3-phosphate; L-tryptophan and glyceraldehyde-3-phosphate-forming] (EC 4.2.1.20), encoded by Bamb_3348 or Bamb_3350 or MetaCyc_GH48_3418_MONOMER or MetaCyc_GH48_3420_MONOMER.
- L-serine + glyoxylate ⇌ glycine + 3-hydroxypyruvate in the intracellular. L-Serine:glyoxylate aminotransferase (EC 2.6.1.45), encoded by Bamb_0683 or Bamb_4497 or Bamb_5200 or Bamb_5759.
- glycine + acetaldehyde ⇌ L-threonine zwitterion in the intracellular. L-threonine acetaldehyde-lyase (glycine-forming) (EC 4.1.2.48, 4.1.2.5), encoded by Bamb_4817 or MetaCyc_GH48_4894_MONOMER.
- NH4(+) + 2-oxobutanoate ⇌ L-threonine zwitterion in the intracellular. L-threonine ammonia-lyase (2-oxobutanoate-forming) (EC 4.3.1.19), encoded by Bamb_1934 or Bamb_2787 or Bamb_3882 or Bamb_6018 or MetaCyc_GH48_6101_MONOMER or MetaCyc_GH48_3953_MONOMER or MetaCyc_GH48_2855_MONOMER.
- O-phosphonato-L-homoserine(2-) + H2O ⇌ L-threonine zwitterion + phosphate in the intracellular. O-phospho-L-homoserine phosphate-lyase (adding water;L-threonine-forming) (EC 4.2.3.1, 4.2.99.2), encoded by Bamb_1791 or MetaCyc_GH48_1836_MONOMER.
- H(+) + CoA + L-2-amino-3-oxobutanoate ⇌ acetyl-CoA(4-) + glycine in the intracellular. Acetyl-CoA:glycine C-acetyltransferase (EC 2.3.1.29, 2.3.1.37), encoded by Bamb_4972 or MetaCyc_GH48_5049_MONOMER.
- H2O + L-cystathionine dizwitterion ⇌ homocysteine zwitterion + L-serine in the intracellular. L-serine hydro-lyase (adding homocysteine; L-cystathionine-forming) (EC 4.2.1.22), encoded by MetaCyc_GH48_6523_MONOMER.
- H2O + L-aspartate 4-semialdehyde + NAD(+) ⇌ H(+) + H(+) + NADH(2-) + L-aspartate(1-) in the intracellular. L-Aspartate-4-semialdehyde:NAD+ oxidoreductase (EC 1.2.1.-), encoded by Bamb_6023.
- ATP + L-aspartate(1-) ⇌ 4-phosphonato-L-aspartic acid(2-) + ADP in the intracellular. ATP:L-aspartate 4-phosphotransferase (EC 2.7.2.4), encoded by Bamb_2109 or MetaCyc_GH48_2165_MONOMER.
- 2-oxoglutarate + O-phospho-L-serine ⇌ 3-phospho-hydroxypyruvate + L-glutamate in the intracellular. 3-Phosphoserine:2-oxoglutarate aminotransferase (EC 2.6.1.52), encoded by Bamb_0918 or MetaCyc_GH48_948_MONOMER.
- H2O + N-alpha-Acetyl-L-2,4-diaminobutyrate ⇌ acetate + L-2,4-diazaniumylbutyrate in the intracellular. N2-acetyl-L-2,4-diaminobutanoate amidohydrolase (EC 3.5.1.-), encoded by Bamb_6021.
- H2O + ectoine zwitterion ⇌ N-alpha-Acetyl-L-2,4-diaminobutyrate in the intracellular. R09800 (EC 4.2.1.108), encoded by Bamb_6020.
- H2O + L-cystathionine dizwitterion ⇌ NH4(+) + 2-oxobutanoate + L-cysteine zwitterion in the intracellular. L-cystathionine cysteine-lyase (deaminating; 2-oxobutanoate-forming) (EC 4.4.1.1), encoded by MetaCyc_GH48_6523_MONOMER.
- NH4(+) + pyruvate ⇌ D-serine zwitterion in the intracellular. D-serine ammonia-lyase (EC 4.3.1.18), encoded by Bamb_2792.
- NH4(+) + hydrogen peroxide + methylglyoxal ⇌ ammonioacetone + H2O + dioxygen in the intracellular. aminoacetone:oxygen oxidoreductase(deaminating) (EC 1.4.3.21, 1.4.3.4), no gene assigned.
- H2O + creatine zwitterion ⇌ urea + sarcosine in the intracellular. Creatine amidinohydrolase (EC 3.5.3.3), no gene assigned.

Genes: Bamb_0579, Bamb_2912, MetaCyc_GH48_4722_MONOMER, MetaCyc_GH48_5154_MONOMER, MetaCyc_GH48_600_MONOMER, MetaCyc_GH48_2566_MONOMER, MetaCyc_GH48_2981_MONOMER, Bamb_3247, Bamb_3987, Bamb_5030, MetaCyc_GH48_4058_MONOMER, MetaCyc_GH48_5107_MONOMER, Bamb_6480, Bamb_6024, MetaCyc_GH48_6563_MONOMER, Bamb_0073, Bamb_4512, Bamb_4997, MetaCyc_GH48_4584_MONOMER, Bamb_1682, Bamb_4095, Bamb_4511, Bamb_5214, Bamb_5756, Bamb_5845, Bamb_6073, Bamb_6096, Bamb_6363, MetaCyc_GH48_5071_MONOMER, MetaCyc_GH48_5834_MONOMER, MetaCyc_GH48_5923_MONOMER, MetaCyc_GH48_6156_MONOMER, MetaCyc_GH48_6179_MONOMER, MetaCyc_GH48_6446_MONOMER, MetaCyc_GH48_3726_MONOMER, MetaCyc_GH48_4166_MONOMER, MetaCyc_GH48_4235_MONOMER, MetaCyc_GH48_4583_MONOMER, MetaCyc_GH48_5291_MONOMER, MetaCyc_GH48_1727_MONOMER, Bamb_1913, MetaCyc_GH48_1960_MONOMER, Bamb_3187, MetaCyc_GH48_1697_MONOMER, Bamb_4817, Bamb_2109, MetaCyc_GH48_2165_MONOMER, Bamb_0918, MetaCyc_GH48_948_MONOMER, Bamb_4543, Bamb_4544, Bamb_4545, Bamb_4546, Bamb_5371, MetaCyc_GH48_4615_MONOMER, MetaCyc_GH48_4618_MONOMER, Bamb_1718, MetaCyc_GH48_1763_MONOMER, Bamb_0683, Bamb_4497, Bamb_5200, Bamb_5759, Bamb_0133, MetaCyc_GH48_5837_MONOMER, MetaCyc_GH48_4569_MONOMER, MetaCyc_GH48_5277_MONOMER, MetaCyc_GH48_705_MONOMER, Bamb_1934, Bamb_2787, Bamb_3882, Bamb_6018, MetaCyc_GH48_6101_MONOMER, MetaCyc_GH48_3953_MONOMER, MetaCyc_GH48_2855_MONOMER, MetaCyc_GH48_4894_MONOMER, Bamb_1791, MetaCyc_GH48_1836_MONOMER, Bamb_4973, MetaCyc_GH48_5050_MONOMER, Bamb_4972, MetaCyc_GH48_5049_MONOMER, Bamb_3344, MetaCyc_GH48_3414_MONOMER, Bamb_0129, Bamb_4547, MetaCyc_GH48_4619_MONOMER, MetaCyc_GH48_131_MONOMER, Bamb_3235, MetaCyc_GH48_3304_MONOMER, Bamb_0131, Bamb_1792, Bamb_4289, MetaCyc_GH48_4360_MONOMER, MetaCyc_GH48_1837_MONOMER, Bamb_2792, Bamb_3006, Bamb_4327, Bamb_6349, Bamb_1126, Bamb_1392, Bamb_1974, Bamb_2172, Bamb_6503, Bamb_2299, MetaCyc_GH48_2363_MONOMER, Bamb_3348, Bamb_3350, MetaCyc_GH48_3418_MONOMER, MetaCyc_GH48_3420_MONOMER, Bamb_6020, Bamb_6021, Bamb_6023, Bamb_2965, Bamb_2966, Bamb_4646, MetaCyc_GH48_6523_MONOMER

Subsystem: Glycine, serine and threonine metabolism